Pathway: Quorum sensing - Lysinibacillus sp. Ag94
KEGG pathway lyq02024
Organism: Lysinibacillus sp. Ag94 (Prokaryotes > Bacteria > Bacilli > Lysinibacillus)
Derived from the reference map by orthology, which does not show that the pathway is active here.
Only part of this genome's gene assignments is listed here.
Class: Cellular Processes > Cellular community - prokaryotes

[Genes]
  MY533_11440: branched-chain amino acid ABC transporter permease [K01998]
  MY533_05165: ABC transporter substrate-binding protein [K02055]
  comX (MY533_13835): competence protein ComX [K02253]
  comX (MY533_20035): competence protein ComX [K02253]
  secA2 (MY533_02345): preprotein translocase subunit SecA [K03070; EC 7.4.2.8]
  secA (MY533_02600): preprotein translocase subunit SecA [K03070; EC 7.4.2.8]
  secE (MY533_21425): preprotein translocase subunit SecE [K03073]
  secG (MY533_18400): preprotein translocase subunit SecG [K03075]
  secY (MY533_21225): preprotein translocase subunit SecY [K03076]
  ffh (MY533_04335): signal recognition particle subunit SRP54 [K03106; EC 3.6.5.4]
  ftsY (MY533_04325): fused signal recognition particle receptor [K03110]
  yajC (MY533_15530): preprotein translocase subunit YajC [K03210]
  yidC (MY533_19870): YidC/Oxa1 family membrane protein insertase [K03217]
  yidC (MY533_22010): YidC/Oxa1 family membrane protein insertase [K03217]
  hfq (MY533_05240): host factor-I protein [K03666]
  spo0A (MY533_13555): two-component system, response regulator, stage 0 sporulation protein A [K07699]
  ribD (MY533_05845): diaminohydroxyphosphoribosylaminopyrimidine deaminase / 5-amino-6-(5-phosphoribosylamino)uracil reductase [K11752; EC 3.5.4.26, 1.1.1.193]
  secDF (MY533_15510): SecD/SecF fusion protein [K12257]
  MY533_05140: lantibiotic immunity ABC transporter MutG family permease subunit [K20492]
